Model Exported from COBRA Toolbox (duartetorreserick/Genome-scale_metabolic_reconstruction): pyrimidine deoxyribonucleotides de novo biosynthesis III
Organism: an organism or community that the file does not name
6 reactions and 22 genes.
The model file names no subsystems; reactions are grouped by the subsystem or pathway that their identifiers have in BiGG, VMH, KEGG or MetaCyc, so a group may be only a fragment of its pathway.

reaction | equation | compartment | EC | gene rule | PMID
ATP:nucleoside-diphosphate phosphatransferase | ATP + dUDP -> ADP + dUTP | cytosol | 2.7.4.6 | G_PHVUL.002G297900 [PHVUL.002G297900] or G_PHVUL.003G208500 [PHVUL.003G208500] or G_PHVUL.010G128100 [PHVUL.010G128100] or G_PHVUL.010G045400 [PHVUL.010G045400] | -
dUTP nucleotidohydrolase | H2O + dUTP -> H+ + diphosphate + dUMP | cytosol | 3.6.1.23, 3.6.1.9 | G_PHVUL.008G243100 [PHVUL.008G243100] or G_PHVUL.002G303900 [PHVUL.002G303900] or G_PHVUL.007G236950 [PHVUL.007G236950] or G_PHVUL.004G176900 [PHVUL.004G176900] or G_PHVUL.011G014800 [PHVUL.011G014800] or G_PHVUL.003G210800 [PHVUL.003G210800] | -
CTP diphosphohydrolase | H2O + CTP -> H+ + phosphate + CDP | cytosol | 3.6.1.15 | G_PHVUL.002G120700 [PHVUL.002G120700] or G_PHVUL.002G116601 [PHVUL.002G116601] or G_PHVUL.002G084900 [PHVUL.002G084900] or G_PHVUL.006G017211 [PHVUL.006G017211] or G_PHVUL.001G096900 [PHVUL.001G096900] or G_PHVUL.001G100100 [PHVUL.001G100100] or G_PHVUL.001G099900 [PHVUL.001G099900] or G_PHVUL.004G077550 [PHVUL.004G077550] or G_PHVUL.005G092700 [PHVUL.005G092700] or G_PHVUL.003G279000 [PHVUL.003G279000] or G_PHVUL.003G202500 [PHVUL.003G202500] | -
ATP:dTMP phosphotransferase | ATP + dTMP -> ADP + dTDP | cytosol | 2.7.4.12, 2.7.4.13, 2.7.4.9 | G_PHVUL.005G072200 [PHVUL.005G072200] | -
ATP:nucleoside-diphosphate phosphatransferase | ATP + dTDP -> ADP + dTTP | cytosol | 2.7.4.6 | - | -
ATP:nucleoside-diphosphate phosphatransferase | ATP + dCDP -> ADP + dCTP | cytosol | 2.7.4.6 | G_PHVUL.002G297900 [PHVUL.002G297900] or G_PHVUL.003G208500 [PHVUL.003G208500] or G_PHVUL.010G128100 [PHVUL.010G128100] or G_PHVUL.010G045400 [PHVUL.010G045400] | -

Genes: G_PHVUL.002G297900, G_PHVUL.003G208500, G_PHVUL.010G128100, G_PHVUL.010G045400, G_PHVUL.008G243100, G_PHVUL.002G303900, G_PHVUL.007G236950, G_PHVUL.004G176900, G_PHVUL.011G014800, G_PHVUL.003G210800, G_PHVUL.002G120700, G_PHVUL.002G116601, G_PHVUL.002G084900, G_PHVUL.006G017211, G_PHVUL.001G096900, G_PHVUL.001G100100, G_PHVUL.001G099900, G_PHVUL.004G077550, G_PHVUL.005G092700, G_PHVUL.003G279000, G_PHVUL.003G202500, G_PHVUL.005G072200